AGORA2 Streptococcus pneumoniae GA47281: Pentose phosphate pathway
Organism: Streptococcus pneumoniae GA47281
18 reactions and 18 genes.

reaction | equation | compartment | EC | gene rule | PMID
EDA_R: 2-dehydro-3-deoxy-D-gluconate-6-phosphate | 2-Dehydro-3-deoxy-D-gluconate 6-phosphate <=> Glyceraldehyde 3-phosphate + Pyruvate | cytosol | 4.1.2.14 | 760831.3.358_1.peg | -
DRPAr: 2-Deoxy-D-ribose-5-phosphate acetaldehyde-lyase | 2-deoxy-D-ribose 5-phosphate(2-) <=> Acetaldehyde + Glyceraldehyde 3-phosphate | cytosol | 4.1.2.4 | SPAR90_RS07305 | -
TKT1: Transketolase | alpha-D-Ribose 5-phosphate + D-xylulose 5-phosphate(2-) <=> Glyceraldehyde 3-phosphate + Sedoheptulose 7-phosphate | cytosol | 2.2.1.1 | 760831.3.1546_42.peg or 760831.3.1980_42.peg or 760831.3.2056_43.peg or 760831.3.2057_44.peg | -
TKT2: Transketolase | D-Erythrose 4-phosphate + D-xylulose 5-phosphate(2-) <=> D-Fructose 6-phosphate + Glyceraldehyde 3-phosphate | cytosol | 2.2.1.1 | 760831.3.1546_42.peg or 760831.3.1980_42.peg or 760831.3.2056_43.peg or 760831.3.2057_44.peg | -
PFK_3: ATPSedoheptulose 7-phosphate 1-phosphotransferase | ATP + Sedoheptulose 7-phosphate => ADP + H+ + Sedoheptulose 1,7-bisphosphate | cytosol | 2.7.1.11 | SPAR90_RS07575 | -
FBA3: Sedoheptulose 1,7-bisphosphate D-glyceraldehyde-3-phosphate-lyase | Sedoheptulose 1,7-bisphosphate <=> Dihydroxyacetone phosphate + D-Erythrose 4-phosphate | cytosol | 4.1.2.13 | SPAR90_RS06235 | -
G6PBDH: beta-D-Glucose-6-phosphateNADP+ 1-oxoreductase | beta-D-glucose 6-phosphate + NADP+ <=> 6-phospho-D-glucono-1,5-lactone + H+ + NADPH | cytosol | 1.1.1.49 | 760831.3.1224_46.peg | -
PGL: 6-Phosphogluconolactonase | 6-phospho-D-glucono-1,5-lactone + H2O => 6-Phospho-D-gluconate + H+ | cytosol | 3.1.1.31 | 760831.3.1435_32.peg | -
GND: Phosphogluconate Dehydrogenase | 6-Phospho-D-gluconate + NADP+ => CO2 + NADPH + D-ribulose 5-phosphate(2-) | cytosol | 1.1.1.351, 1.1.1.44 | 760831.3.413_18.peg | -
RPE: Ribulose 5-Phosphate 3-Epimerase | D-ribulose 5-phosphate(2-) <=> D-xylulose 5-phosphate(2-) | cytosol | 5.1.3.1 | SPAR90_RS10645 or SPAR90_RS12600 | -
RPI: Ribose-5-Phosphate Isomerase | alpha-D-Ribose 5-phosphate <=> D-ribulose 5-phosphate(2-) | cytosol | 5.3.1.6 | SPAR90_RS07235 | -
G6PDH2: glucose 6-phosphate dehydrogenase | D-Glucose 6-phosphate + NADP+ => 6-phospho-D-glucono-1,5-lactone + H+ + NADPH | cytosol | - | 760831.3.1224_46.peg | -
PPM: Phosphopentomutase | alpha-D-Ribose 1-phosphate <=> alpha-D-Ribose 5-phosphate | cytosol | 5.4.2.-, 5.4.2.2, 5.4.2.7 | SPAR90_RS07240 | -
PRPPS: Phosphoribosylpyrophosphate Synthetase | ATP + alpha-D-Ribose 5-phosphate <=> AMP + H+ + 5-Phospho-alpha-D-ribose 1-diphosphate | cytosol | 2.7.6.1 | SPAR90_RS03575 or SPAR90_RS08515 | -
RBK_L1: L-ribulokinase (L-ribulose) | ATP + L-Ribulose => ADP + H+ + L-Ribulose 5-phosphate | cytosol | 2.7.1.16 | - | -
XYLTD_Dr: Xylitol Dehydrogenase (D-Xyulose-Forming) | NAD+ + xylitol <=> H+ + NADH + D-xylulose | cytosol | 1.1.1.9 | SPAR90_RS09245 | -
XYLK: Xylulokinase | ATP + D-xylulose => ADP + H+ + D-xylulose 5-phosphate(2-) | cytosol | 2.7.1.17 | - | -
r0570: 2-Deoxy-D-Ribose 1-Phosphate 1, 5-Phosphomutase Ec:5.4.2.7 | 2-Deoxy-D-ribose 1-phosphate <=> 2-deoxy-D-ribose 5-phosphate(2-) | cytosol | 5.4.2.7 | SPAR90_RS07240 | -

Genes: SPAR90_RS07305, 760831.3.358_1.peg, SPAR90_RS06235, 760831.3.1224_46.peg, 760831.3.413_18.peg, SPAR90_RS07575, 760831.3.1435_32.peg, SPAR90_RS07240, SPAR90_RS03575, SPAR90_RS08515, SPAR90_RS10645, SPAR90_RS12600, SPAR90_RS07235, 760831.3.1546_42.peg, 760831.3.1980_42.peg, 760831.3.2056_43.peg, 760831.3.2057_44.peg, SPAR90_RS09245